1965562.0 (lanl/friendlyNets): genome-scale metabolic model of Lachnoclostridium sp. An14
File 1965562.0.xml in the GitHub repository lanl/friendlyNets.

The model has 1022 reactions, 959 metabolites and 811 genes. Metabolites by compartment: cytosol 850, extracellular space 109.
The model file names no subsystems; reactions are grouped by the subsystem or pathway that their identifiers have in BiGG, VMH, KEGG or MetaCyc, so a group may be only a fragment of its pathway.

Subsystems (reactions, genes):
- Reactions with no subsystem: 209, 212
- Transport: 114, 170
- Exchange and demand reactions: 112, 0
- Purine metabolism: 67, 58
- Pyrimidine metabolism: 60, 47
- Porphyrin and chlorophyll metabolism: 31, 27
- Fatty acid biosynthesis: 24, 12
- Arginine and proline metabolism: 18, 18
- Glycine, serine and threonine metabolism: 17, 25
- Amino sugar and nucleotide sugar metabolism: 16, 16
- Pentose phosphate pathway: 16, 21
- Pantothenate and CoA biosynthesis: 15, 10
- Alanine, aspartate and glutamate metabolism: 15, 31
- Nicotinate and nicotinamide metabolism: 15, 10
- Lysine biosynthesis: 15, 15
- Glycolysis / Gluconeogenesis: 14, 25
- Galactose metabolism: 14, 16
- Cysteine and methionine metabolism: 13, 17
- Phenylalanine, tyrosine and tryptophan biosynthesis: 12, 11
- Terpenoid backbone biosynthesis: 11, 7
- Ubiquinone and other terpenoid-quinone biosynthesis: 11, 9
- One carbon pool by folate: 10, 9
- Valine, leucine and isoleucine biosynthesis: 10, 9
- Thiamine metabolism: 8, 6
- Starch and sucrose metabolism: 8, 12
- Peptidoglycan biosynthesis: 7, 7
- Pentose and glucuronate interconversions: 7, 7
- Vitamin B6 metabolism: 7, 5
- Propanoate metabolism: 7, 14
- Biotin metabolism: 7, 5
- Fructose and mannose metabolism: 6, 5
- Pyruvate metabolism: 6, 9
- biotin biosynthesis I: 6, 4
- Streptomycin biosynthesis: 5, 5
- Glycerophospholipid metabolism: 5, 2
- Glyoxylate and dicarboxylate metabolism: 5, 7
- Methane metabolism: 4, 4
- Valine, leucine and isoleucine degradation: 4, 2
- molybdenum cofactor biosynthesis: 4, 4
- Ascorbate and aldarate metabolism: 3, 3
- Folate biosynthesis: 3, 2
- D-Alanine metabolism: 3, 5
- D-Glutamine and D-glutamate metabolism: 3, 3
- Citrate cycle (TCA cycle): 3, 8
- Sulfur metabolism: 3, 3
- Glycerolipid metabolism: 3, 10
- ubiquinol-8 biosynthesis (eukaryotic): 3, 0
- glycine biosynthesis II: 3, 0
- Lysine degradation: 2, 1
- Taurine and hypotaurine metabolism: 2, 2
- Phenylalanine metabolism: 2, 13
- Phosphonate and phosphinate metabolism: 2, 2
- Riboflavin metabolism: 2, 1
- Carbon fixation in photosynthetic organisms: 2, 3
- Nitrogen metabolism: 2, 1
- adenosylcobalamin biosynthesis II (aerobic): 2, 1
- Butanoate metabolism: 2, 3
- aerobic respiration I (cytochrome c): 2, 2
- long-chain fatty acid activation: 2, 2
- superpathway of chorismate metabolism: 2, 0
- UDP-N-acetylmuramoyl-pentapeptide biosynthesis III (meso-diaminopimelate containing): 2, 0
- S-adenosyl-L-methionine cycle I: 1, 1
- (aminomethyl)phosphonate degradation: 1, 2
- Steroid hormone biosynthesis: 1, 1
- L-lysine biosynthesis I: 1, 1
- citrate lyase activation: 1, 1
- superoxide radicals degradation: 1, 1
- choline-O-sulfate degradation: 1, 1
- rubber biosynthesis: 1, 1
- glycerol degradation V: 1, 4
- Glutathione metabolism: 1, 6
- ATP biosynthesis: 1, 15
- ophiobolin F biosynthesis: 1, 1
- Selenocompound metabolism: 1, 1
- Benzoate degradation: 1, 1
- Carbon fixation pathways in prokaryotes: 1, 1
- Lipopolysaccharide biosynthesis: 1, 2
- 9-decynoate biosynthesis: 1, 2
- sedoheptulose bisphosphate bypass: 1, 2
- thiamine diphosphate biosynthesis I (E. coli): 1, 1
- cytidylyl molybdenum cofactor biosynthesis: 1, 1
- prenylated FMNH2 biosynthesis: 1, 1
- biotin biosynthesis II: 1, 1
- pyruvate fermentation to acetate and lactate I: 1, 1
- S-methyl-5'-thioadenosine degradation III: 1, 2
- methylerythritol phosphate pathway I: 1, 1
- glycogen degradation I: 1, 2
- Tryptophan metabolism: 1, 0
- L-lysine degradation VII: 1, 0
- poly(ribitol phosphate) wall teichoic acid biosynthesis I (B. subtilis): 1, 0
- enterobacterial common antigen biosynthesis: 1, 0
- beta-Alanine metabolism: 1, 0
- trehalose biosynthesis I: 1, 0
- pyridoxal 5'-phosphate biosynthesis II: 1, 0
- Tyrosine metabolism: 1, 0

Biomass reaction biomass: 0.00719528 Mn2+ + 0.0544956 L-Tryptophan + 0.0251172 Phosphatidylglycerol dioctadecanoyl + 0.0251172 phosphatidylethanolamine dioctadecanoyl + 0.00719528 Heme + 0.0251172 Stearoylcardiolipin (B. subtilis) + 0.00309563 Stearoyllipoteichoic acid (n=24), linked, N-acetyl-D-glucosamine + 0.00309563 tcam + 0.00309563 Stearoyllipoteichoic acid (n=24), linked, D-alanine substituted + 0.00719528 Cl- + 0.0116907 dGTP + 0.00719528 S-Adenosyl-L-methionine + 0.409331 Glycine + 0.176189 L-Phenylalanine + RNA transcription + Protein biosynthesis + 0.00719528 Siroheme + 0.161028 L-Proline + 0.00719528 Calomide + 0.00719528 Tetrahydrofolate + 0.00719528 FAD + 0.0151845 TTP + 0.0424026 GTP + 0.00309563 glycerol teichoic acid (n=45), linked, unsubstituted + 0.11104 L-Tyrosine + 0.186842 L-Threonine + 0.00309563 Stearoyllipoteichoic acid (n=24), linked, unsubstituted + 0.267561 L-Alanine + 0.00719528 Sulfate + 0.0261242 CTP + 0.00309563 Stearoyllipoteichoic acid (n=24), linked, glucose substituted + 0.261005 L-Glutamine + 41.2914 ATP + 0.00719528 NADP + 0.056954 L-Cysteine + 0.00719528 Fe2+ + 0.00719528 BIOT + 0.193398 L-Arginine + 0.00719528 Putrescine + 0.34746 L-Leucine + 0.00719528 UDP-N-acetylglucosamine + 0.00719528 CoA + 0.00719528 ACP + 0.00719528 Spermidine + 0.148326 L-Aspartate + 0.00719528 TPP + 0.00309563 glycerol teichoic acid (n=45), linked, D-ala substituted + 0.00719528 Mg + 0.00309563 Bactoprenyl diphosphate + 0.00719528 NAD + DNA replication + 0.261005 L-Glutamate + 0.00309563 Peptidoglycan polymer (n subunits) + 0.0151845 dATP + 0.00719528 FMN + 0.00719528 Ca2+ + 0.00719528 K+ + 0.216753 L-Serine + 0.00719528 GSH + 0.00719528 Zn2+ + 0.00719528 Menaquinone 8 + 0.307716 L-Valine + 0.148326 L-Asparagine + 41.257 H+ + 0.0819482 L-Histidine + 0.113498 L-Methionine + 0.0116907 dCTP + 0.00719528 Riboflavin + 0.270429 L-Isoleucine + 0.0282247 UTP + 0.00719528 5-Methyltetrahydrofolate + 0.00719528 fe3 + 0.323695 L-Lysine + 0.00719528 10-Formyltetrahydrofolate + 0.00309563 glycerol teichoic acid (n=45), linked, glucose substituted + 0.00719528 Ubiquinone-8 + 0.00719528 Co2+ + 0.00719528 Cu2+ + 0.00719528 Pyridoxal phosphate + 0.00719528 2-Demethylmenaquinone 8 => Biomass + 0.00719528 Cobinamide + 41.2498 Phosphate + 0.00719528 apo-ACP + 0.00719528 Dimethylbenzimidazole + 41.257 ADP + 0.0123825 Peptidoglycan polymer (n-1 subunits) + 45.354 H2O + 0.184897 PPi